Path2Models BMID000000142330: Galactose metabolism
Organism: Bacillus thuringiensis MC28
10 reactions and 12 genes.
The model assigns no subsystems; reactions are grouped by the KEGG pathway of their KEGG reaction, so a group may be only a fragment of its pathway. Arrows are two-way because the pipeline did not curate directions.

reaction | equation | compartment | EC | gene rule | PMID
MNXR34277_i: alpha-D-Glucose 1-phosphate 1,6-phosphomutase | alpha-D-glucose 6-phosphate(2-) <=> alpha-D-glucose 1-phosphate(2-) | intracellular | 5.4.2.10, 5.4.2.2, 5.4.2.5, 5.4.2.6, 5.4.2.8 | MC28_4188 | -
MNXR37123_i: UTP:alpha-D-glucose-1-phosphate uridylyltransferase | H(+) + diphosphate(3-) + UDP-D-glucose(2-) <=> H(+) + UTP (3-) + alpha-D-glucose 1-phosphate(2-) | intracellular | 2.7.7.9 | MC28_4187 or MC28_4510 or MC28_E069 | -
MNXR59464_i: UTP:D-Tagatose 6-phosphate 1-phosphotransferase | 2 H(+) + D-tagatose 1,6-bisphosphate + UDP <=> UTP (3-) + D-tagatofuranose 6-phosphate(2-) | intracellular | 2.7.1.11 | MC28_3877 | -
MNXR4173_i: ATP:D-tagatose-6-phosphate 1-phosphotransferase | H(+) + D-tagatose 1,6-bisphosphate + ADP <=> ATP + D-tagatofuranose 6-phosphate(2-) | intracellular | 2.7.1.11, 2.7.1.144, 2.7.1.145, 2.7.1.56 | MC28_3877 | -
MNXR59463_i: CTP:D-Tagatose 6-phosphate 1-phosphotransferase | 2 H(+) + D-tagatose 1,6-bisphosphate + CDP <=> CTP(3-) + D-tagatofuranose 6-phosphate(2-) | intracellular | 2.7.1.11 | MC28_3877 | -
MNXR59465_i: ITP:D-Tagatose 6-phosphate 1-phosphotransferase | 2 H(+) + D-tagatose 1,6-bisphosphate + IDP <=> ITP(3-) + D-tagatofuranose 6-phosphate(2-) | intracellular | 2.7.1.11 | MC28_3877 | -
MNXR14890_i: ATP:alpha-D-glucose 6-phosphotransferase | H(+) + alpha-D-glucose 6-phosphate(2-) + ADP <=> ATP + alpha-D-glucose | intracellular | 2.7.1.1, 2.7.1.2 | MC28_3556 | -
MNXR14892_i: alpha-D-Glucose 6-phosphate phosphohydrolase | H2O + alpha-D-glucose 6-phosphate(2-) <=> phosphate + alpha-D-glucose | intracellular | 3.1.3.9 | MC28_3556 | -
MNXR55928_i: sucrose glucohydrolase | sucrose + H2O <=> beta-D-fructofuranose + D-glucopyranose | intracellular | 3.2.1.10, 3.2.1.20, 3.2.1.26, 3.2.1.48 | MC28_5094 or MC28_3305 | -
MNXR55998_i: UDP-glucose 4-epimerase | UDP-D-glucose(2-) <=> UDP-alpha-D-galactose | intracellular | 5.1.3.2 | MC28_4494 or MC28_4683 or MC28_4979 or MC28_5233 | -

Genes: MC28_4188, MC28_3556, MC28_4187, MC28_4510, MC28_E069, MC28_3877, MC28_5094, MC28_3305, MC28_4494, MC28_4683, MC28_4979, MC28_5233